Lactobacillus rhamnosus strain Lrh45 (Tjmoutinho/Lactobacillus): Phenylalanine, tyrosine and tryptophan biosynthesis
Organism: Lacticaseibacillus rhamnosus
7 reactions and 10 genes.
The model file names no subsystems; reactions are grouped by the subsystem or pathway that their identifiers have in BiGG, VMH, KEGG or MetaCyc, so a group may be only a fragment of its pathway.

1. Shikimate:NADP+ 3-oxidoreductase (rxn01740_c), EC 1.1.1.25, 1.1.1.282
   NADP + Shikimate <-> NADPH + H+ + 3-Dehydroshikimate  (cytosol)
   Genes: 47715_._174_._peg_._1158 or 47715_._174_._peg_._3671

2. L-arogenate:2-oxoglutarate aminotransferase (rxn01270_c), EC 2.6.1.57, 2.6.1.78
   Oxaloacetate + Pretyrosine <-> L-Aspartate + Prephenate  (cytosol)
   Genes: 47715_._174_._peg_._2158 or 47715_._174_._peg_._239 or 47715_._174_._peg_._540

3. N-(5-Phospho-D-ribosyl)anthranilate:pyrophosphate phosphoribosyl-transferase (rxn00791_c), EC 2.4.2.18
   Anthranilate + PRPP -> PPi + H+ + N-5-phosphoribosyl-anthranilate  (cytosol)
   Genes: 47715_._174_._peg_._1805

4. N-(5-Phospho-beta-D-ribosyl)anthranilate ketol-isomerase (rxn02508_c), EC 5.3.1.24
   N-5-phosphoribosyl-anthranilate <-> 1-(2-carboxyphenylamino)-1-deoxyribulose 5-phosphate  (cytosol)
   Genes: 47715_._174_._peg_._1008

5. 1-(2-Carboxyphenylamino)-1-deoxy-D-ribulose-5-phosphate carboxy-lyase(cyclizing) (rxn02507_c), EC 4.1.1.48
   H+ + 1-(2-carboxyphenylamino)-1-deoxyribulose 5-phosphate -> H2O + CO2 + Indoleglycerol phosphate  (cytosol)
   Genes: 47715_._174_._peg_._1804

6. (1S,2R)-1-C-(indol-3-yl)glycerol 3-phosphate D-glyceraldehyde-3-phosphate-lyase (rxn01682_c), EC 4.1.2.8, 4.2.1.20
   Indoleglycerol phosphate <-> Glyceraldehyde3-phosphate + indol  (cytosol)
   Genes: 47715_._174_._peg_._1009 and 47715_._174_._peg_._1010

7. L-serine hydro-lyase (adding indole; L-tryptophan-forming) (rxn00474_c), EC 4.2.1.122, 4.2.1.20
   L-Serine + indol -> H2O + L-Tryptophan  (cytosol)
   Genes: 47715_._174_._peg_._1009 and 47715_._174_._peg_._1010